Pathway: Tryptophan metabolism - Campylobacter fetus subsp. fetus 04/554
KEGG pathway cft00380
Organism: Campylobacter fetus subsp. fetus 04/554 (Prokaryotes > Bacteria > Campylobacterota > Campylobacter)
The steps and any description are KEGG's general ones. This genome's genes are matched to them by orthology.
Class: Metabolism > Amino acid metabolism

Reactions
3-Hydroxyanthranilate => Cinnavalininate. 2 3-Hydroxyanthranilate + 4 Oxygen <=> Cinnavalininate + 2 Superoxide + 2 Hydrogen peroxide + 2 H+ (R02670, EC 1.11.1.6). Catalysed by catalase: katA (CFF04554_1045), CFF04554_1761.
3-Indoleacetonitrile => Indole-3-acetate. 3-Indoleacetonitrile + 2 H2O <=> Indole-3-acetate + Ammonia (R03093, EC 3.5.5.1). Catalysed by nitrilase: CFF04554_0608.
